iCN718 strain model 470.3348: Valine, leucine and isoleucine biosynthesis
Organism: Acinetobacter baumannii strain 470.3348
14 reactions and 15 genes.

1. Leucine transaminase (LEUTA), EC 2.6.1.42, 2.6.1.6, 2.6.1.67
   2-Oxoglutarate + L-Leucine ⇌ 4-Methyl-2-oxopentanoate + L-Glutamate  (cytosol)
   Genes: ABAYE0577

2. Isoleucine transaminase (ILETA), EC 2.6.1.42
   2-Oxoglutarate + L-Isoleucine ⇌ (S)-3-Methyl-2-oxopentanoate + L-Glutamate  (cytosol)
   Genes: ABAYE0577

3. Ketol-acid reductoisomerase (2,3-dihydroxy-3-methylbutanoate) (KARA1), EC 1.1.1.383, 1.1.1.86
   (S)-2-Acetolactate + H+ + NADPH → (R)-2,3-Dihydroxy-3-methylbutanoate + NADP+  (cytosol)
   Genes: ABAYE3238

4. Dihydroxy-acid dehydratase (2,3-dihydroxy-3-methylbutanoate) (DHAD1), EC 4.2.1.9
   (R)-2,3-Dihydroxy-3-methylbutanoate → 3-Methyl-2-oxobutanoate + H2O  (cytosol)
   Genes: ABAYE0023 or ABAYE1724 or ABAYE1781

5. 2-isopropylmalate synthase (IPPS), EC 2.3.3.13
   3-Methyl-2-oxobutanoate + Acetyl-CoA + H2O ⇌ 3-Carboxy-3-hydroxy-4-methylpentanoate + CoA + H+  (cytosol)
   Genes: ABAYE3292

6. IP3DH
   3-Carboxy-3-hydroxy-4-methylpentanoate ⇌ 3-Carboxy-2-hydroxy-4-methylpentanoate + H2O  (cytosol)
   Genes: ABAYE3359 and ABAYE3360

7. 3-isopropylmalate dehydrogenase (IPMD), EC 1.1.1.85
   3-Carboxy-2-hydroxy-4-methylpentanoate + NAD+ → 3-Carboxy-4-methyl-2-oxopentanoate + H+ + NADH  (cytosol)
   Genes: ABAYE3357

8. 2-Oxo-4-methyl-3-carboxypentanoate decarboxylation (OMCDC), EC 1.1.1.85
   3-Carboxy-4-methyl-2-oxopentanoate + H+ → 4-Methyl-2-oxopentanoate + CO2  (cytosol)

9. 2-aceto-2-hydroxybutanoate synthase (ACHBS), EC 2.2.1.6
   2-Oxobutanoate + H+ + Pyruvate → (S)-2-Aceto-2-hydroxybutanoate + CO2  (cytosol)
   Genes: ABAYE2836 or (ABAYE3239 and ABAYE3240)

10. Ketol-acid reductoisomerase (2-Acetolactate) (KARA2), EC 1.1.1.86
   (S)-2-Aceto-2-hydroxybutanoate + H+ + NADPH → (R)-2,3-Dihydroxy-3-methylpentanoate + NADP+  (cytosol)
   Genes: ABAYE3238

11. Dihydroxy-acid dehydratase (2,3-dihydroxy-3-methylpentanoate) (DHAD2), EC 4.2.1.9
   (R)-2,3-Dihydroxy-3-methylpentanoate → (S)-3-Methyl-2-oxopentanoate + H2O  (cytosol)
   Genes: ABAYE0023 or ABAYE1724 or ABAYE1781

12. Leucyl-tRNA synthetase (LEUTRS), EC 6.1.1.4
   ATP C10H12N5O13P3 + L-Leucine + TRNA(Leu) → AMP C10H12N5O7P + L-Leucyl-tRNA(Leu) + Diphosphate  (cytosol)
   Genes: ABAYE3244

13. Valyl-tRNA synthetase (VALTRS), EC 6.1.1.9
   ATP C10H12N5O13P3 + TRNA(Val) + L-Valine → AMP C10H12N5O7P + Diphosphate + L-Valyl-tRNA(Val)  (cytosol)
   Genes: ABAYE0740

14. Isoleucyl-tRNA synthetase (ILETRS), EC 6.1.1.5
   ATP C10H12N5O13P3 + L-Isoleucine + TRNA(Ile) → AMP C10H12N5O7P + L-Isoleucyl-tRNA(Ile) + Diphosphate  (cytosol)
   Genes: ABAYE3852